Porphyrin and chlorophyll metabolism in Gardnerella vaginalis ATCC 14019
Subsystem of 525284.18 (emmamglass/PATHGENN), a genome-scale metabolic model of Gardnerella vaginalis ATCC 14019. It holds 10 reactions and 10 genes.
The model file names no subsystems; reactions are grouped by the subsystem or pathway that their identifiers have in BiGG, VMH, KEGG or MetaCyc, so a group may be only a fragment of its pathway.
Identifiers like ckp:ckrop_1905 are KEGG genes, often of other species, which seem to stand in for this genome's matching genes.

- L-Glutamate1-semialdehyde <-> 5-Aminolevulinate in the cytosol. (S)-4-Amino-5-oxopentanoate 4,5-aminomutase (EC 5.4.3.8), encoded by ckp:ckrop_1905.
- 2 5-Aminolevulinate -> Porphobilinogen + 2 H2O + H+ in the cytosol. 5-Aminolevulinate Hydro-Lyase (Adding 5-Aminolevulinate And Cyclizing; Porphobilinogen-Forming) (EC 4.2.1.24), no gene assigned.
- 4 Porphobilinogen + H2O -> Hydroxymethylbilane + 4 NH3 in the cytosol. Porphobilinogen:(4-[2-Carboxyethyl]-3-[Carboxymethyl]Pyrrol-2-Yl)Methyltransferase (Hydrolysing) (EC 2.5.1.61, 4.3.1.8), no gene assigned.
- Mg + Protoporphyrin + H2O + ATP <-> Mg-protoporphyrin IX + ADP + Phosphate + 3 H+ in the cytosol. Magnesium-protoporphyrin IX chelatase (EC 6.6.1.1), encoded by mka:MK0192 or ssan:NX02_18490.
- CoproporphyrinogenIII + 2 S-Adenosyl-L-methionine <-> ProtoporphyrinogenIX + 2 5'-Deoxyadenosine + 2 CO2 + 2 L-Methionine in the cytosol. Coproporphyrinogen-Iii:S-Adenosyl-L-Methionine Oxidoreductase(Decarboxylating) (EC 1.3.98.3, 1.3.99.22), encoded by atm:ANT_15750 or dfo:Dform_00671.
- Cobalt-precorrin 5B + S-Adenosyl-L-methionine <-> Cobalt-precorrin 6 + S-Adenosyl-homocysteine + H+ in the cytosol. S-Adenosyl-L-Methionine:Cobalt-Precorrin-5B (C1)-Methyltransferase (EC 2.1.1.195), encoded by pth:PTH_0951 or fpra:CG447_11805.
- Adenosyl cobyrinate diamide + 4 H2O + 4 ATP + 4 L-Glutamine <-> Adenosylcobyric acid + 4 ADP + 4 Phosphate + 4 L-Glutamate + 4 H+ in the cytosol. adenosylcobyric acid synthase (glutamine-hydrolysing) (EC 6.3.5.10), encoded by fpra:CG447_11875.
- Co2+ + Sirohydrochlorin <-> Cobalt-precorrin 2 + 2 H+ in the cytosol. Anaerobic Cobalt Chelatase (EC 4.99.1.3), encoded by kal:KALB_1452.
- Chlorophyllide + 2 H+ + Reducedferredoxin <-> 2-deacetyl-2-vinyl bacteriochlorophyllide a + Oxidizedferredoxin in the cytosol. 3-vinylbacteriochlorophyllide-a:ferredoxin oxidoreductase, encoded by paa:Paes_1535.
- 2-devinyl-2-hydroxyethylchlorophyllide a + 2 H+ + Reducedferredoxin <-> 3-Hydroxyethylbacteriochlorophyllide a + Oxidizedferredoxin in the cytosol. 3-hydroxyethylbacteriochlorophyllide-a:ferredoxin oxidoreductase, encoded by paa:Paes_1535.